Phenylalanine, tyrosine and tryptophan biosynthesis in Planktothrix agardhii
Subsystem of Planktothrix_agardhii_NIVA-CYA_34_net_KBase_model (jackmeersman/ComputationalBiologyResearch), a genome-scale metabolic model of Planktothrix agardhii. It holds 18 reactions and 19 genes.
The model file names no subsystems; reactions are grouped by the subsystem or pathway that their identifiers have in BiGG, VMH, KEGG or MetaCyc, so a group may be only a fragment of its pathway.

- NADP + Pretyrosine → NADPH + CO2 + L-Tyrosine in the cytosol_0. L arogenate NADP oxidoreductase (EC 1.3.1.78, 1.3.1.79), encoded by kb|g.215695.CDS.4045.
- ATP + Shikimate ⇌ ADP + H+ + 3-phosphoshikimate in the cytosol_0. ATP:shikimate 3-phosphotransferase (EC 2.7.1.71), encoded by kb|g.215695.CDS.134.
- Phosphoenolpyruvate + 3-phosphoshikimate ⇌ Phosphate + 5-O--1-Carboxyvinyl-3-phosphoshikimate in the cytosol_0. Phosphoenolpyruvate 3 phosphoshikimate 5 O 1 carboxyvinyl transferase (EC 2.5.1.19), encoded by kb|g.215695.CDS.4523.
- 5-O--1-Carboxyvinyl-3-phosphoshikimate → Phosphate + Chorismate in the cytosol_0. 5 O 1 Carboxyvinyl 3 phosphoshikimate phosphate lyase chorismate forming (EC 4.2.3.5), encoded by kb|g.215695.CDS.354.
- L-Glutamine + Chorismate → Pyruvate + L-Glutamate + H+ + Anthranilate in the cytosol_0. Chorismate pyruvate-lyase (amino-accepting) (EC 4.1.3.27), encoded by (kb|g.215695.CDS.4395) and (kb|g.215695.CDS.941).
- Anthranilate + PRPP → PPi + H+ + N-5-phosphoribosyl-anthranilate in the cytosol_0. N 5 Phospho D ribosylanthranilate pyrophosphate phosphoribosyl transferase (EC 2.4.2.18), encoded by kb|g.215695.CDS.2553 or kb|g.215695.CDS.3063.
- N-5-phosphoribosyl-anthranilate ⇌ 1-(2-carboxyphenylamino)-1-deoxyribulose 5-phosphate in the cytosol_0. N-(5-Phospho-beta-D-ribosyl)anthranilate ketol-isomerase (EC 5.3.1.24), encoded by kb|g.215695.CDS.4277.
- H+ + 1-(2-carboxyphenylamino)-1-deoxyribulose 5-phosphate → H2O + CO2 + Indoleglycerol phosphate in the cytosol_0. 1 2 Carboxyphenylamino 1 deoxy D ribulose 5 phosphate carboxy lyasecyclizing (EC 4.1.1.48), encoded by kb|g.215695.CDS.3936.
- Indoleglycerol phosphate ⇌ Glyceraldehyde3-phosphate + indol in the cytosol_0. 1S 2R 1 C indol 3 ylglycerol 3 phosphate D glyceraldehyde 3 phosphate lyase (EC 4.1.2.8, 4.2.1.20), encoded by ((kb|g.215695.CDS.4197) and (kb|g.215695.CDS.5087)) or ((kb|g.215695.CDS.3716)).
- L-Serine + indol → H2O + L-Tryptophan in the cytosol_0. L serine hydro lyase adding indole L tryptophan forming (EC 4.2.1.122, 4.2.1.20), encoded by ((kb|g.215695.CDS.5087) and (kb|g.215695.CDS.4197)) or ((kb|g.215695.CDS.3716)).
- Chorismate → Prephenate in the cytosol_0. Chorismate pyruvatemutase (EC 5.4.99.5), encoded by kb|g.215695.CDS.3516.
- H+ + Prephenate → H2O + CO2 + Phenylpyruvate in the cytosol_0. prephenate hydro lyase decarboxylating phenylpyruvate forming (EC 4.2.1.51, 4.2.1.91), encoded by kb|g.215695.CDS.4729.
- NH3 + Chorismate → H2O + Pyruvate + H+ + Anthranilate in the cytosol_0. chorismate pyruvate lyase amino accepting anthranilate forming (EC 4.1.3.27), encoded by (kb|g.215695.CDS.4395) and (kb|g.215695.CDS.941).
- NADP + Shikimate ⇌ NADPH + H+ + 3-Dehydroshikimate in the cytosol_0. Shikimate NADP 3 oxidoreductase (EC 1.1.1.25, 1.1.1.282), encoded by kb|g.215695.CDS.4304.
- H2O + Phosphoenolpyruvate + D-Erythrose4-phosphate → Phosphate + DAHP in the cytosol_0. Phosphoenolpyruvate D erythrose 4 phosphate C 1 carboxyvinyltransferase phosphate hydrolysing 2 carboxy 2 oxoethyl forming (EC 2.5.1.54, 4.1.2.15), encoded by kb|g.215695.CDS.3104.
- DAHP → Phosphate + 5-Dehydroquinate in the cytosol_0. 2 Dehydro 3 deoxy D arabino heptonate 7 phosphate phosphate lyase cyclyzing (EC 4.2.3.4), encoded by kb|g.215695.CDS.4184.
- 5-Dehydroquinate → H2O + 3-Dehydroshikimate in the cytosol_0. 3-Dehydroquinate hydro-lyase (EC 4.2.1.10), encoded by kb|g.215695.CDS.1945.
- NAD + Pretyrosine → NADH + CO2 + L-Tyrosine in the cytosol_0. L-arogenate:NAD+ oxidoreductase (EC 1.3.1.43, 1.3.1.79), encoded by kb|g.215695.CDS.4045.